No description (dengxiao01/model_contorl): Riboflavin metabolism
Organism: Methanothermobacter thermautotrophicus str. Delta H
7 reactions and 6 genes.
The model file names no subsystems; reactions are grouped by the subsystem or pathway that their identifiers have in BiGG, VMH, KEGG or MetaCyc, so a group may be only a fragment of its pathway.

1. mnxr110978, EC 3.5.4.29
   GTP + 3 H2O <-> 2 H(+) + 2-amino-5-formylamino-6-(5-phospho-D-ribosylamino)pyrimidin-4(3H)-one + 2 phosphate  (generic compartment 1)
   Genes: gch3;MTH_1017
   Rhea 22468, 22469; KEGG R07306; MetaNetX MNXR110978

2. mnxr112802, EC 3.5.1.102
   2,5-diamino-6-hydroxy-4-(5-phosphoribosylamino)-pyrimidine + H(+) + formate <-> 2-amino-5-formylamino-6-(5-phospho-D-ribosylamino)pyrimidin-4(3H)-one + H2O  (generic compartment 1)
   Genes: arfB;MTH_651
   Rhea 27282, 27283; KEGG R09374; MetaNetX MNXR112802

3. mnxr112803, EC 1.1.1.302
   2,5-diamino-6-(1-D-ribitylamino)pyrimidin-4(3H)-one 5'-phosphate + NAD(+) <-> NADH + 2,5-diamino-6-hydroxy-4-(5-phosphoribosylamino)-pyrimidine + H(+)  (generic compartment 1)
   Genes: MTH_RS01070
   Rhea 26148, 26149; KEGG R09375; MetaNetX MNXR112803

4. mnxr112804, EC 1.1.1.302
   2,5-diamino-6-(1-D-ribitylamino)pyrimidin-4(3H)-one 5'-phosphate + NADP(+) <-> 2,5-diamino-6-hydroxy-4-(5-phosphoribosylamino)-pyrimidine + H(+) + NADPH  (generic compartment 1)
   Genes: MTH_RS01070
   Rhea 26144, 26145; KEGG R09376; MetaNetX MNXR112804

5. mnxr192030, EC 2.5.1.9
   2 6,7-dimethyl-8-(1-D-ribityl)lumazine + H(+) <-> riboflavin + 5-amino-6-(D-ribitylamino)uracil  (generic compartment 1)
   Genes: ribC;MTH_134
   Rhea 20772, 20773; KEGG R00066; MetaNetX MNXR192030

6. mnxr192247, EC 2.7.1.161
   CDP + FMN + H(+) <-> CTP + riboflavin  (generic compartment 1)
   Genes: ribK;MTH_1500
   Rhea 25021, 25022; MetaNetX MNXR192247

7. mnxr192639, EC 2.7.7.2
   FMN + H(+) + ATP <-> FAD + diphosphate  (generic compartment 1)
   Genes: ribL;MTH_844
   Rhea 17237, 17238; MetaNetX MNXR192639

Genes: gch3;MTH_1017, arfB;MTH_651, MTH_RS01070, ribC;MTH_134, ribK;MTH_1500, ribL;MTH_844